Prevotella_bergensis_DSM_17361_SEED_model (Waschina/gapseqEval): Purine metabolism
Organism: Hallella bergensis DSM 17361
52 reactions and 33 genes.
The model file names no subsystems; reactions are grouped by the subsystem or pathway that their identifiers have in BiGG, VMH, KEGG or MetaCyc, so a group may be only a fragment of its pathway.

1. ATP phosphohydrolase (protein-secreting), EC 3.6.1.15, 3.6.1.3, 3.6.1.5
   H2O + ATP -> ADP + Phosphate + H+  (cytosol_0)
   Genes: fig|585502.3.peg.1731

2. guanosine 3 5 bisdiphosphate 3 diphosphohydrolase, EC 3.1.7.2
   H2O + Guanosine 3',5'-bis(diphosphate) -> PPi + GDP  (cytosol_0)
   Genes: fig|585502.3.peg.1299

3. ATP:AMP phosphotransferase, EC 2.7.4.3
   ATP + AMP + H+ <-> 2 ADP  (cytosol_0)
   Genes: fig|585502.3.peg.1125

4. 2 Deoxyguanosine 5 triphosphate oxydized thioredoxin 2 oxidoreductase, EC 1.17.4.2
   GTP + trdrd -> H2O + dGTP + trdox  (cytosol_0)
   Genes: fig|585502.3.peg.2428

5. dGTP triphosphohydrolase, EC 3.1.5.1
   H2O + dGTP <-> Deoxyguanosine + Triphosphate  (cytosol_0)
   Genes: fig|585502.3.peg.2198

6. ATP:deoxyguanosine 5'-phosphotransferase, EC 2.7.1.113
   ATP + Deoxyguanosine <-> ADP + H+ + dGMP  (cytosol_0)
   Genes: ((fig|585502.3.peg.477 or fig|585502.3.peg.476) and (fig|585502.3.peg.476 or fig|585502.3.peg.477)) or (fig|585502.3.peg.477 or fig|585502.3.peg.476)

7. 2'-Deoxyguanosine 5'-monophosphate phosphohydrolase, EC 3.1.3.5
   H2O + dGMP -> Phosphate + Deoxyguanosine  (cytosol_0)
   Genes: fig|585502.3.peg.2384 or fig|585502.3.peg.444 or fig|585502.3.peg.2383

8. Deoxyguanosine:orthophosphate ribosyltransferase, EC 2.4.2.1, 2.4.2.4
   Phosphate + Deoxyguanosine <-> Guanine + deoxyribose-1-phosphate  (cytosol_0)
   Genes: fig|585502.3.peg.2450 or fig|585502.3.peg.649

9. guanosine phosphate alpha D ribosyltransferase, EC 2.4.2.1, 2.4.2.15
   Phosphate + Guanosine <-> Guanine + Ribose 1-phosphate  (cytosol_0)
   Genes: fig|585502.3.peg.2450 or fig|585502.3.peg.649

10. GMP diphosphate 5 phospho alpha D ribosyltransferase, EC 2.4.2.22, 2.4.2.7, 2.4.2.8
   PRPP + Guanine -> PPi + H+ + GMP  (cytosol_0)
   Genes: fig|585502.3.peg.1126

11. Guanosine 5'-monophosphate phosphohydrolase, EC 3.1.3.5
   H2O + GMP -> Phosphate + Guanosine  (cytosol_0)
   Genes: fig|585502.3.peg.2383 or fig|585502.3.peg.444 or fig|585502.3.peg.2384

12. ATP GMP phosphotransferase, EC 2.7.4.8
   ATP + H+ + GMP <-> ADP + GDP  (cytosol_0)
   Genes: fig|585502.3.peg.1763 or fig|585502.3.peg.1763

13. Guanine aminohydrolase, EC 3.5.4.3
   H2O + H+ + Guanine -> NH3 + XAN  (cytosol_0)
   Genes: fig|585502.3.peg.1733

14. XMP:pyrophosphate phosphoribosyltransferase, EC 2.4.2.22, 2.4.2.8
   PRPP + XAN -> PPi + H+ + XMP  (cytosol_0)
   Genes: fig|585502.3.peg.1126

15. Xanthosine 5'-phosphate phosphohydrolase, EC 3.1.3.5
   H2O + XMP -> Phosphate + Xanthosine  (cytosol_0)
   Genes: fig|585502.3.peg.2384 or fig|585502.3.peg.2383 or fig|585502.3.peg.444

16. Xanthosine:orthophosphate ribosyltransferase, EC 2.4.2.-, 2.4.2.1
   Phosphate + Xanthosine <-> XAN + Ribose 1-phosphate  (cytosol_0)
   Genes: fig|585502.3.peg.2450 or fig|585502.3.peg.649

17. inosine phosphate alpha D ribosyltransferase, EC 2.4.2.1, 2.4.2.15
   Phosphate + Inosine <-> HYXN + Ribose 1-phosphate  (cytosol_0)
   Genes: fig|585502.3.peg.649 or fig|585502.3.peg.2450

18. IMP diphosphate phospho D ribosyltransferase, EC 2.4.2.8
   PRPP + HYXN -> PPi + H+ + IMP  (cytosol_0)
   Genes: fig|585502.3.peg.1126

19. IMP:L-aspartate ligase (GDP-forming), EC 6.3.4.4
   GTP + L-Aspartate + IMP -> Phosphate + GDP + 2 H+ + Adenylosuccinate  (cytosol_0)
   Genes: fig|585502.3.peg.774

20. N6 1 2 dicarboxyethylAMP AMP lyase fumarate forming, EC 4.3.2.2
   Adenylosuccinate <-> AMP + Fumarate  (cytosol_0)
   Genes: fig|585502.3.peg.1258 or fig|585502.3.peg.1258

21. 1 5 Phosphoribosyl 5 amino 4 N succinocarboxamide imidazole AMP lyase, EC 4.3.2.2
   SAICAR <-> H+ + Fumarate + AICAR  (cytosol_0)
   Genes: fig|585502.3.peg.1258 or fig|585502.3.peg.1258

22. 10 Formyltetrahydrofolate 5 phosphoribosyl 5 amino 4 imidazolecarboxamide formyltransferase, EC 2.1.2.3
   10-Formyltetrahydrofolate + AICAR <-> Tetrahydrofolate + FAICAR  (cytosol_0)
   Genes: (fig|585502.3.peg.1120 or fig|585502.3.peg.71) and fig|585502.3.peg.71

23. 10 Formyltetrahydrofolate 5 phosphoribosylglycinamide formyltransferase, EC 2.1.2.2
   10-Formyltetrahydrofolate + GAR <-> H+ + Tetrahydrofolate + N-Formyl-GAR  (cytosol_0)
   Genes: fig|585502.3.peg.1436 or fig|585502.3.peg.1436

24. 5 Phosphoribosylformylglycinamide L glutamine amido ligase ADP forming, EC 6.3.5.3
   H2O + ATP + L-Glutamine + N-Formyl-GAR <-> ADP + Phosphate + L-Glutamate + H+ + 5'-Phosphoribosylformylglycinamidine  (cytosol_0)
   Genes: fig|585502.3.peg.1803 and fig|585502.3.peg.1803 and unknown gene

25. 5 phosphoribosylamine diphosphate phospho alpha D ribosyltransferase glutamate amidating, EC 2.4.2.14
   PPi + L-Glutamate + H+ + 5-Phosphoribosylamine <-> H2O + L-Glutamine + PRPP  (cytosol_0)
   Genes: fig|585502.3.peg.362

26. AMP diphosphate phospho D ribosyltransferase, EC 2.4.2.7, 2.4.2.8
   PRPP + Adenine -> PPi + AMP + H+  (cytosol_0)
   Genes: fig|585502.3.peg.1908

27. 2 Formamido N1 5 phosphoribosylacetamidine cyclo ligase ADP forming, EC 6.3.3.1
   ATP + 5'-Phosphoribosylformylglycinamidine <-> ADP + Phosphate + H+ + AIR  (cytosol_0)
   Genes: fig|585502.3.peg.989 or fig|585502.3.peg.989

28. IMP 1,2-hydrolase (decyclizing), EC 2.1.2.3, 3.5.4.10
   H2O + IMP <-> FAICAR  (cytosol_0)
   Genes: (fig|585502.3.peg.1120 or fig|585502.3.peg.71) and fig|585502.3.peg.71

29. Inosine 5'-monophosphate phosphohydrolase, EC 3.1.3.5, 3.1.3.99
   H2O + IMP -> Phosphate + Inosine  (cytosol_0)
   Genes: fig|585502.3.peg.2384 or fig|585502.3.peg.444 or fig|585502.3.peg.2383

30. IMP:NAD+ oxidoreductase, EC 1.1.1.205
   H2O + NAD + IMP <-> NADH + H+ + XMP  (cytosol_0)
   Genes: fig|585502.3.peg.817

31. Deoxyinosine:orthophosphate ribosyltransferase, EC 2.4.2.1, 2.4.2.4
   Phosphate + Deoxyinosine <-> HYXN + deoxyribose-1-phosphate  (cytosol_0)
   Genes: fig|585502.3.peg.649 or fig|585502.3.peg.2450

32. Deoxyadenosine:orthophosphate ribosyltransferase, EC 2.4.2.1
   Phosphate + Deoxyadenosine <-> Adenine + deoxyribose-1-phosphate  (cytosol_0)
   Genes: fig|585502.3.peg.2450 or fig|585502.3.peg.649

33. Adenosine phosphate alpha D ribosyltransferase, EC 2.4.2.1
   Phosphate + Adenosine <-> Adenine + Ribose 1-phosphate  (cytosol_0)
   Genes: fig|585502.3.peg.2450 or fig|585502.3.peg.649

34. ATP:(d)GMP phosphotransferase, EC 2.7.4.12, 2.7.4.8
   ATP + H+ + dGMP <-> ADP + dGDP  (cytosol_0)
   Genes: fig|585502.3.peg.1763 or fig|585502.3.peg.1763

35. Adenosine 5'-monophosphate phosphohydrolase, EC 3.1.3.5
   H2O + AMP -> Phosphate + Adenosine  (cytosol_0)
   Genes: fig|585502.3.peg.2384 or fig|585502.3.peg.444 or fig|585502.3.peg.2383

36. ATP:adenosine 5'-phosphotransferase, EC 2.7.1.20, 2.7.1.74
   ATP + Adenosine <-> ADP + AMP + H+  (cytosol_0)
   Genes: fig|585502.3.peg.1443

37. 1 5 Phosphoribosyl 5 amino 4 carboxyimidazole L aspartate ligase ADP forming, EC 6.3.2.6
   ATP + L-Aspartate + 5'-Phosphoribosyl-4-carboxy-5-aminoimidazole <-> ADP + Phosphate + H+ + SAICAR  (cytosol_0)
   Genes: fig|585502.3.peg.986 or fig|585502.3.peg.989

38. ADPribose ribophosphohydrolase, EC 3.6.1.-, 3.6.1.13, 3.6.1.21
   H2O + ADPribose -> AMP + 2 H+ + ribose-5-phosphate  (cytosol_0)
   Genes: fig|585502.3.peg.1452

39. Ureidoglycine aminohydrolase, EC 3.5.3.-, 3.5.3.26
   H2O + Ureidoglycine <-> NH3 + Ureidoglycolate  (cytosol_0)
   Genes: fig|585502.3.peg.1027

40. 5-Phospho-D-ribosylamine:glycine ligase (ADP-forming), EC 6.3.4.13
   ATP + Glycine + 5-Phosphoribosylamine <-> ADP + Phosphate + H+ + GAR  (cytosol_0)
   Genes: fig|585502.3.peg.2341

41. ATP GTP 3 diphosphotransferase, EC 2.7.6.5
   ATP + GTP <-> AMP + 2 H+ + Guanosine 5'-triphosphate,3'-diphosphate  (cytosol_0)
   Genes: fig|585502.3.peg.1155 or fig|585502.3.peg.1299

42. Urea amidohydrolase, EC 3.5.1.5
   H2O + 2 H+ + Urea -> CO2 + 2 NH3  (cytosol_0)
   Genes: fig|585502.3.peg.1028

43. 2',3'-Cyclic AMP 3'-nucleotidohydrolase, EC 3.1.4.16
   H2O + 2',3'-Cyclic AMP -> H+ + 3'-AMP  (cytosol_0)
   Genes: fig|585502.3.peg.444

44. 2',3'-Cyclic GMP 3'-nucleotidohydrolase, EC 3.1.4.16
   H2O + 2',3'-Cyclic GMP -> H+ + Gp  (cytosol_0)
   Genes: fig|585502.3.peg.444

45. 5-Hydroxyisourate amidohydrolase, EC 3.5.2.17
   H2O + 5-Hydroxyisourate -> H+ + 5-Hydroxy-2-oxo-4-ureido-2,5-dihydro-1H-imidazole-5-carboxylate  (cytosol_0)
   Genes: fig|585502.3.peg.1463

46. rxn04457
   5-Hydroxy-2-oxo-4-ureido-2,5-dihydro-1H-imidazole-5-carboxylate -> CO2 + (R)-Allantoin  (cytosol_0)
   Genes: unknown gene

47. 2 Deoxyadenosine 5 triphosphate oxydized thioredoxin 2 oxidoreductase, EC 1.17.4.2
   ATP + trdrd -> H2O + dATP + trdox  (cytosol_0)
   Genes: fig|585502.3.peg.2428

48. rxn03323, EC 3.5.3.-
   H2O + 2 H+ + 5-Ureido-4-imidazole carboxylate <-> CO2 + NH3 + 5-Amino-4-imidazole carboxylate  (cytosol_0)
   Genes: fig|585502.3.peg.1027

49. 1-(5-Phospho-D-ribosyl)-5-amino-4-imidazolecarboxylate carboxy-lyase, EC 4.1.1.21
   5'-Phosphoribosyl-4-carboxy-5-aminoimidazole + H+ -> AIR + CO2  (cytosol_0)
   Genes: unknown gene

50. ATP:deoxyadenosine 5'-phosphotransferase, EC 2.7.1.76
   ATP + Deoxyadenosine <-> ADP + H+ + dAMP  (cytosol_0)
   Genes: (fig|585502.3.peg.477 or fig|585502.3.peg.476) and (fig|585502.3.peg.476 or fig|585502.3.peg.477)

51. ATP dAMP phosphotransferase, EC 2.7.4.11, 2.7.4.3
   ATP + H+ + dAMP <-> ADP + dADP  (cytosol_0)
   Genes: fig|585502.3.peg.1125

52. 2'-Deoxyadenosine 5'-monophosphate phosphohydrolase, EC 3.1.3.5
   H2O + dAMP -> Phosphate + Deoxyadenosine  (cytosol_0)
   Genes: fig|585502.3.peg.2383 or fig|585502.3.peg.444 or fig|585502.3.peg.2384